Aminoacyl-tRNA biosynthesis in Variovorax paradoxus (strain S110)
Subsystem of Path2Models BMID000000140234, a genome-scale metabolic model of Variovorax paradoxus (strain S110). It holds 23 reactions and 31 genes.
The model assigns no subsystems; reactions are grouped by the KEGG pathway of their KEGG reaction, so a group may be only a fragment of its pathway. Arrows are two-way because the pipeline did not curate directions.

1. 10-Formyltetrahydrofolate:L-methionyl-tRNA N-formyltransferase (MNXR55425_i), EC 2.1.2.9
   (6S)-5,6,7,8-tetrahydrofolate + N-formylmethionyl-tRNA(fMet) <=> 10-formyltetrahydrofolate(2-) + Met-tRNA(Met)  (intracellular)
   Genes: Vapar_5111

2. L-Methionine:tRNAMet ligase (AMP-forming) (MNXR48613_i), EC 6.1.1.10
   H(+) + diphosphate(3-) + AMP + Met-tRNA(Met) <=> ATP + L-methionine zwitterion + tRNA(Met)  (intracellular)
   Genes: Vapar_4081

3. L-Cysteine:tRNA(Cys) ligase (AMP-forming) (MNXR55176_i), EC 6.1.1.16
   H(+) + ATP + L-cysteine zwitterion + tRNA(Cys) <=> diphosphate(3-) + AMP + L-cysteinyl-tRNA(Cys)  (intracellular)
   Genes: Vapar_3090

4. L-glutamate:tRNA(Glu) ligase (AMP-forming) (MNXR48752_i), EC 6.1.1.17, 6.1.1.24
   ATP + L-glutamate + tRNA(Glu) <=> diphosphate(3-) + AMP + L-glutamyl-tRNA(Glu)  (intracellular)
   Genes: Vapar_3757

5. Glu-tRNA(Gln):L-glutamine amido-ligase(ADP-forming) (MNXR59559_i), EC 6.3.5.7
   H2O + ATP + L-glutamine zwitterion + L-glutamyl-tRNA(Glu) <=> 2 H(+) + ADP + L-glutamate + Gln-tRNA(Gln) + phosphate  (intracellular)
   Genes: Vapar_0111 or Vapar_0280 or Vapar_0281 or Vapar_0282 or Vapar_2598 or Vapar_4356 or Vapar_5415 or Vapar_5623 or Vapar_6070

6. L-Glutamine:tRNA(Gln) ligase (AMP-forming) (MNXR35885_i), EC 6.1.1.18
   H(+) + diphosphate(3-) + AMP + Gln-tRNA(Gln) <=> ATP + L-glutamine zwitterion + tRNA(Gln)  (intracellular)
   Genes: Vapar_3615

7. Asp-tRNA(Asn):L-glutamine amido-ligase (ADP-forming) (MNXR36000_i), EC 6.3.5.6
   H2O + ATP + L-glutamine zwitterion + L-aspartyl-tRNA(Asn) <=> 2 H(+) + ADP + L-glutamate + Asn-tRNA(Asn) + phosphate  (intracellular)
   Genes: Vapar_0111 or Vapar_0280 or Vapar_0281 or Vapar_0282 or Vapar_2598 or Vapar_4356 or Vapar_5415 or Vapar_5623 or Vapar_6070

8. L-Isoleucine:tRNA(Ile) ligase (AMP-forming) (MNXR48610_i), EC 6.1.1.5
   H(+) + diphosphate(3-) + AMP + L-isoleucyl-tRNA(Ile) <=> L-isoleucine zwitterion + ATP + tRNA(Ile)  (intracellular)
   Genes: Vapar_1268

9. L-Histidine:tRNA(His) ligase (AMP-forming) (MNXR48609_i), EC 6.1.1.21
   H(+) + diphosphate(3-) + AMP + L-histidyl-tRNA(His) <=> L-histidine zwitterion + ATP + tRNA(His)  (intracellular)
   Genes: Vapar_2188

10. L-Phenylalanine:tRNA(Ala) ligase (AMP-forming) (MNXR48614_i), EC 6.1.1.20
   H(+) + diphosphate(3-) + AMP + L-phenylalanyl-tRNA(Phe) <=> ATP + tRNA(Phe) + L-phenylalanine  (intracellular)
   Genes: Vapar_1874 or Vapar_1875

11. L-Arginine:tRNA(Arg) ligase (AMP-forming) (MNXR48603_i), EC 6.1.1.19
   2 H(+) + diphosphate(3-) + AMP + Arg-tRNA(Arg) <=> ATP + L-argininium(1+) + tRNA(Arg)  (intracellular)
   Genes: Vapar_0461

12. glycine:tRNA(Gly) ligase (AMP-forming) (MNXR48608_i), EC 6.1.1.14
   H(+) + diphosphate(3-) + AMP + glycyl-tRNA(Gly) <=> glycine + ATP + tRNA(Gly)  (intracellular)
   Genes: Vapar_4743 or Vapar_4744

13. L-Aspartate:tRNA(Asp) ligase (AMP-forming) (MNXR55086_i), EC 6.1.1.12, 6.1.1.23
   ATP + L-aspartate(1-) + tRNA(Asp) <=> diphosphate(3-) + AMP + L-aspartyl-tRNA(Asn)  (intracellular)
   Genes: Vapar_4122

14. L-Serine:tRNA(Ser) ligase (AMP-forming) (MNXR48615_i), EC 6.1.1.11
   H(+) + diphosphate(3-) + AMP + L-seryl-tRNA(Ser) <=> ATP + L-serine + tRNA(Ser)  (intracellular)
   Genes: Vapar_4028

15. L-serine:tRNASec ligase (AMP-forming) (MNXR60695_i), EC 6.1.1.11
   H(+) + ATP + L-serine + tRNA(Sec) <=> diphosphate(3-) + AMP + L-seryl-tRNA(Sec)  (intracellular)
   Genes: Vapar_4028

16. L-Valine:tRNAVal ligase (AMP-forming) (MNXR50045_i), EC 6.1.1.9
   H(+) + diphosphate(3-) + AMP + L-valyl-tRNA(Val) <=> L-valine zwitterion + ATP + tRNA(Val)  (intracellular)
   Genes: Vapar_1300

17. L-Alanine:tRNA(Ala) ligase (AMP-forming) (MNXR39686_i), EC 6.1.1.7
   H(+) + diphosphate(3-) + AMP + Ala-tRNA(Ala) <=> ATP + L-alanine zwitterion + tRNA(Ala)  (intracellular)
   Genes: Vapar_3176

18. L-Lysine:tRNALys ligase (AMP-forming) (MNXR55679_i), EC 6.1.1.6
   H(+) + ATP + L-lysinium(1+) + MNXM95609 <=> diphosphate(3-) + AMP + L-lysyl-tRNA(Lys)  (intracellular)
   Genes: Vapar_1410

19. L-Leucine:tRNA(Leu) ligase (AMP-forming) (MNXR48611_i), EC 6.1.1.4
   H(+) + diphosphate(3-) + AMP + Leu-tRNA(Leu) <=> L-leucine zwitterion + ATP + tRNA(Leu)  (intracellular)
   Genes: Vapar_0422

20. L-Threonine:tRNA(Thr) ligase (AMP-forming) (MNXR48616_i), EC 6.1.1.3
   H(+) + diphosphate(3-) + AMP + L-threonyl-tRNA(Thr) <=> L-threonine zwitterion + ATP + tRNA(Thr)  (intracellular)
   Genes: Vapar_1870

21. L-Tryptophan -tRNA(Trp) ligase (AMP-forming) (MNXR48617_i), EC 6.1.1.2
   H(+) + diphosphate(3-) + AMP + L-tryptophyl-tRNA(Trp) <=> ATP + tRNA(Trp) + L-tryptophan zwitterion  (intracellular)
   Genes: Vapar_4025

22. L-Tyrosine:tRNA(Tyr) ligase (AMP-forming) (MNXR39679_i), EC 6.1.1.1
   H(+) + diphosphate(3-) + AMP + L-tyrosyl-tRNA(Tyr) <=> ATP + L-tyrosine zwitterion + tRNA(Tyr)  (intracellular)
   Genes: Vapar_4672

23. L-proline:tRNA(Pro) ligase (AMP-forming) (MNXR39691_i), EC 6.1.1.15
   H(+) + diphosphate(3-) + AMP + L-prolyl-tRNA(Pro) <=> L-proline + ATP + tRNA(Pro)  (intracellular)
   Genes: Vapar_4212

Genes: Vapar_5111, Vapar_3757, Vapar_1268, Vapar_2188, Vapar_1874, Vapar_1875, Vapar_0461, Vapar_3615, Vapar_3090, Vapar_4743, Vapar_4744, Vapar_4122, Vapar_4028, Vapar_4081, Vapar_1300, Vapar_3176, Vapar_1410, Vapar_0422, Vapar_1870, Vapar_4025, Vapar_4672, Vapar_4212, Vapar_0111, Vapar_0280, Vapar_0281, Vapar_0282, Vapar_2598, Vapar_4356, Vapar_5415, Vapar_5623, Vapar_6070